A KEGG organism pathway
Organism: Neisseria meningitidis MC58 (serogroup B) (Prokaryotes > Bacteria > Betaproteobacteria > Neisseria)
Genes are placed on KEGG's reference pathway by orthology. The organism may not use every step.

Interactions and regulation (reference wiring, genes placed by orthology)
Sulfate/Thiosulfate is linked to the complex of cysA + cysW + cysT + sbp (relation type not given).
Capsular polysaccharide is linked to the complex of ctrC + ctrD + ctrB (relation type not given).
Thiamine is linked to the complex of potA-2 + NMB2026 [thiP] + NMB0041 [thiB] (relation type not given).
Fe3+ is linked to the complex of fbpC + fbpB + fbpA (relation type not given).
L-Cystine is linked to the complex of NMB0789 [tcyC] + NMB0788 [tcyB] + NMB0787 [tcyA] (relation type not given).
Lipoprotein is linked to the complex of NMB1234 [lolD] + NMB1235 [lolC_E_F] (relation type not given).
Putrescine is linked to the complex of potC + potA-1 + potD-3/potD-2/potD-1 + potB (relation type not given).
Lipopolysaccharide is linked to the complex of NMB0356 [lptB] + NMB1571 [lptG] + NMB1570 [lptF] (relation type not given).
D-Methionine is linked to the complex of NMB1948 [metN] + NMB1947 [metI] + NMB1946 [metQ] (relation type not given).
Phospholipid is linked to the complex of NMB1966 [mlaF] + NMB1965 [mlaE] + NMB1963 [mlaC] + NMB1964 [mlaD] + NMB1962 [mlaB] (relation type not given).

Genes
sbp (NMB1017): sulfate ABC transporter, periplasmic sulfate-binding protein [K02048]
cysT (NMB0881): sulfate ABC transporter, permease protein [K02046]
cysW (NMB0880): sulfate ABC transporter, permease protein [K02047]
cysA (NMB0879): sulfate ABC transporter, ATP-binding protein [K02045; EC 7.3.2.3]
fbpA (NMB0634): iron(III) ABC transporter, periplasmic binding protein [K02012]
fbpB (NMB0633): iron(III) ABC transporter, permease protein [K02011]
fbpC (NMB0632): iron(III) ABC transporter, ATP-binding protein [K02010; EC 7.2.2.7]
NMB0041: ABC transporter, periplasmic solute-binding protein [K02064]
NMB2026: ABC transporter, permease protein [K02063]
potA-2 (NMB2042): spermidine/putrescine ABC transporter, ATP-binding protein [K02062; EC 7.6.2.15]
potD-3 (NMB1594): spermidine/putrescine ABC transporter, periplasmic spermidine/putrescine-binding protein [K11073]
potD-2 (NMB0623): spermidine/putrescine ABC transporter, periplasmic spermidine/putrescine-binding protein [K11073]
potD-1 (NMB0462): spermidine/putrescine ABC transporter, periplasmic spermidine/putrescine-binding protein [K11073]
potC (NMB0612): spermidine/putrescine ABC transporter, permease protein [K11074]
potB (NMB0611): spermidine/putrescine ABC transporter, permease protein [K11075]
potA-1 (NMB0610): spermidine/putrescine ABC transporter, ATP-binding protein [K11076; EC 7.6.2.16]
NMB1963: conserved hypothetical protein [K07323]
NMB1964: conserved hypothetical protein [K02067]
NMB1965: conserved hypothetical protein [K02066]
NMB1962: hypothetical protein [K07122]
NMB1966: ABC transporter, ATP-binding protein [K02065]
NMB0787: amino acid ABC transporter, periplasmic amino acid-binding protein [K02424]
NMB0788: amino acid ABC transporter, permease protein [K10009]
NMB0789: amino acid ABC transporter, ATP-binding protein [K10010; EC 7.4.2.1]
NMB1946: outer membrane lipoprotein [K02073]
NMB1947: ABC transporter, permease protein [K02072]
NMB1948: ABC transporter, ATP-binding protein [K02071]
ctrB (NMB0072): capsule polysaccharide export inner-membrane protein CtrB [K10107]
ctrC (NMB0073): capsule polysaccharide export inner-membrane protein CtrC [K09688]
ctrD (NMB0074): capsule polysaccharide export ATP-binding protein CtrD [K09689; EC 7.6.2.12]
NMB1235: conserved hypothetical protein [K09808]
NMB1234: ABC transporter, ATP-binding protein [K09810; EC 7.6.2.-]
NMB1570: conserved hypothetical protein [K07091]
NMB1571: conserved hypothetical protein [K11720]
NMB0356: ABC transporter, ATP-binding protein [K06861; EC 7.5.2.5]
nosF (NMB0579): copper ABC transporter, ATP-binding protein [K19340]
NMB0008: putative cell division protein FtsX [K09811]
ftsE (NMB0007): cell division ATP-binding protein FtsE [K09812]
NMB1919: ABC transporter, ATP-binding protein [K11085; EC 7.5.2.6]
NMB1400: ABC transporter family protein [K11004]
NMB0264: ABC transporter, ATP-binding protein [K18893]
ybjZ (NMB0549): ABC transporter, ATP-binding protein [K05685; EC 7.6.2.-]

Name of this pathway: ABC transporters - Neisseria meningitidis MC58 (serogroup B)
KEGG pathway nme02010
Class: Environmental Information Processing > Membrane transport

The ATP-binding cassette (ABC) transporters form one of the largest known protein families, and are widespread in bacteria, archaea, and eukaryotes. They couple ATP hydrolysis to active transport of a wide variety of substrates such as ions, sugars, lipids, sterols, peptides, proteins, and drugs. The structure of a prokaryotic ABC transporter usually consists of three components; typically two integral membrane proteins each having six transmembrane segments, two peripheral proteins that bind and hydrolyze ATP, and a periplasmic (or lipoprotein) substrate-binding protein. Many of the genes for the three components form operons as in fact observed in many bacterial and archaeal genomes. On the other hand, in a typical eukaryotic ABC transporter, the membrane spanning protein and the ATP-binding protein are fused, forming a multi-domain protein with the membrane-spanning domain (MSD) and the nucleotide-binding domain (NBD).
